One subsystem of Lactobacillus silagei JCM 19001 strain IWT126 (Tjmoutinho/Lactobacillus), a genome-scale metabolic model of Secundilactobacillus silagei JCM 19001: 6 reactions and 7 genes.
The model file names no subsystems; reactions are grouped by the subsystem or pathway that their identifiers have in BiGG, VMH, KEGG or MetaCyc, so a group may be only a fragment of its pathway.

- NADP + (S)-3-Hydroxybutyryl-CoA <-> NADPH + H+ + Acetoacetyl-CoA in the cytosol. (S)-3-Hydroxybutanoyl-CoA:NADP+ oxidoreductase (EC 1.1.1.157), encoded by (1302250_._4_._peg_._197 or 1302250_._4_._peg_._2140 or 1302250_._4_._peg_._232) or (1302250_._4_._peg_._197 or 1302250_._4_._peg_._2140 or 1302250_._4_._peg_._232).
- H2O + 4-Carboxy-2-hydroxymuconate semialdehyde <-> Formate + H+ + 4-Methylene-2-oxoglutarate in the cytosol. rxn11610 (EC 3.7.1.-), encoded by 1302250_._4_._peg_._495.
- H+ + 4-Carboxymuconolactone -> CO2 + 3-oxoadipate-enol-lactone in the cytosol. 4-Carboxymuconolactone carboxy-lyase (EC 4.1.1.44), encoded by 1302250_._4_._peg_._847 or 1302250_._4_._peg_._848.
- 2 H2O + 6-Ketoxycyclohex-1-ene-1-carboxyl-CoA <-> H+ + 3-Hydroxypimelyl-CoA in the cytosol. rxn03873 (EC 3.7.1.-, 3.7.1.21), encoded by 1302250_._4_._peg_._495.
- 2-Hydroxymuconate -> 4-Oxalocrotonate in the cytosol. 4-oxalocrotonate tautomerase (EC 5.3.2.-, 5.3.2.6), encoded by 1302250_._4_._peg_._1117.
- H2O + NAD + CO2 + Quinol -> NADH + O2 + 2 H+ + 4-Hydroxybenzoate in the cytosol. 4-hydroxybenzoate,NADH:oxygen oxidoreductase (1-hydroxylating, decarboxylating) (EC 1.14.13.64), no gene assigned.

Subsystem: Benzoate degradation